A KEGG organism pathway
Organism: Pseudomonas viridinivis (Prokaryotes > Bacteria > other Gammaproteobacteria > Pseudomonas)
Derived from the reference map by orthology, which does not show that the pathway is active here.
Only part of this genome's gene assignments is listed here. (part 2 of 4)

Reaction sequence 15 (genes listed for only part of it)
(7) New starting compound: UDP <=> dUDP. Reaction R02018.
(8) dUDP <=> dUTP. ATP + dUDP <=> ADP + dUTP (R02331, EC 2.7.4.6). Catalysed by nucleoside-diphosphate kinase: ndk.

Reaction sequence 16 (genes listed for only part of it)
(1) beta-D-Glucose 6-phosphate <=> D-Glucono-1,5-lactone 6-phosphate. beta-D-Glucose 6-phosphate + NADP+ <=> D-Glucono-1,5-lactone 6-phosphate + NADPH + H+ (R02736, EC 1.1.1.363, 1.1.1.49). Catalysed by glucose-6-phosphate 1-dehydrogenase: zwf (AABC73_05900), zwf (AABC73_15600). Alternatively: beta-D-Glucose 6-phosphate + NAD+ <=> D-Glucono-1,5-lactone 6-phosphate + NADH + H+ (R10907, EC 1.1.1.363). Catalysed by glucose-6-phosphate 1-dehydrogenase: zwf.
(2) D-Glucono-1,5-lactone 6-phosphate <=> 6-Phospho-D-gluconate. Reaction R02035.
(3) 6-Phospho-D-gluconate <=> D-Ribulose 5-phosphate. 6-Phospho-D-gluconate + NADP+ <=> D-Ribulose 5-phosphate + CO2 + NADPH + H+ (R01528, EC 1.1.1.44). Catalysed by 6-phosphogluconate dehydrogenase: gnd (AABC73_15605). Alternatively: 6-Phospho-D-gluconate + NAD+ <=> D-Ribulose 5-phosphate + CO2 + NADH + H+ (R10221, EC 1.1.1.343). Catalysed by 6-phosphogluconate dehydrogenase: gnd.

Reaction sequence 17 (genes listed for only part of it)
(1) D-Erythrose 4-phosphate <=> 4-Phospho-D-erythronate. D-Erythrose 4-phosphate + NAD+ + H2O <=> 4-Phospho-D-erythronate + NADH + H+ (R01825, EC 1.2.1.72). Catalysed by D-erythrose 4-phosphate dehydrogenase: epd (AABC73_27030).
(2) 4-Phospho-D-erythronate <=> 2-Oxo-3-hydroxy-4-phosphobutanoate. Reaction R04210.
(3) 2-Oxo-3-hydroxy-4-phosphobutanoate <=> O-Phospho-4-hydroxy-L-threonine. O-Phospho-4-hydroxy-L-threonine + 2-Oxoglutarate <=> 2-Oxo-3-hydroxy-4-phosphobutanoate + L-Glutamate (R05085, EC 2.6.1.52). Catalysed by phosphoserine aminotransferase: serC (AABC73_21490).
(4) O-Phospho-4-hydroxy-L-threonine <=> 2-Amino-3-oxo-4-phosphonooxybutyrate. O-Phospho-4-hydroxy-L-threonine + NAD+ <=> 2-Amino-3-oxo-4-phosphonooxybutyrate + NADH + H+ (R05681, EC 1.1.1.262). Catalysed by 4-hydroxythreonine-4-phosphate dehydrogenase: pdxA (AABC73_26140).
(5) 2-Amino-3-oxo-4-phosphonooxybutyrate <=> 3-Amino-2-oxopropyl phosphate. 2-Amino-3-oxo-4-phosphonooxybutyrate <=> 3-Amino-2-oxopropyl phosphate + CO2 (R07406, EC 1.1.1.262). Catalysed by 4-hydroxythreonine-4-phosphate dehydrogenase: pdxA.
(6) 3-Amino-2-oxopropyl phosphate <=> Pyridoxine phosphate. Reaction R05838.
(7) Pyridoxine phosphate <=> Pyridoxal phosphate. Reaction R00278.

Reaction sequence 18 (genes listed for only part of it)
(1) GTP <=> (8S)-3',8-Cyclo-7,8-dihydroguanosine 5'-triphosphate. GTP + S-Adenosyl-L-methionine + Reduced acceptor <=> (8S)-3',8-Cyclo-7,8-dihydroguanosine 5'-triphosphate + 5'-Deoxyadenosine + L-Methionine + Acceptor (R09394, EC 4.1.99.22). Catalysed by GTP 3',8-cyclase: moaA (AABC73_11755).
(2) (8S)-3',8-Cyclo-7,8-dihydroguanosine 5'-triphosphate <=> Precursor Z. (8S)-3',8-Cyclo-7,8-dihydroguanosine 5'-triphosphate + H2O <=> Precursor Z + Diphosphate (R11372, EC 4.6.1.17). Catalysed by cyclic pyranopterin monophosphate synthase: moaC (AABC73_05645).
(3) Precursor Z <=> Molybdopterin. Precursor Z + 2 Thiocarboxy-[sulfur-carrier protein] <=> Molybdopterin + 2 Sulfur-carrier protein (R09395, EC 2.8.1.12). Catalysed by molybdopterin synthase catalytic subunit: moaE (AABC73_05655).
(4) Molybdopterin <=> Adenylated molybdopterin. ATP + Molybdopterin <=> Diphosphate + Adenylated molybdopterin (R09726, EC 2.7.7.75). Catalysed by molybdopterin adenylyltransferase: moaB (AABC73_18250).
(5) Adenylated molybdopterin <=> Molybdoenzyme molybdenum cofactor. Reaction R09735.

Reaction sequence 19 (genes listed for only part of it)
(1) UDP <=> dUDP. Reaction R02018.
(2) dUDP <=> dUTP. Reaction R02331 (ndk), as in step 8 of reaction sequence 15.
(3) dUTP <=> dUMP. dUTP + H2O <=> dUMP + Diphosphate (R02100, EC 3.6.1.23). Catalysed by dUTP diphosphatase: dut (AABC73_00305).
(4) dUMP <=> dTMP. Reaction R02101 or R06613.
(5) dTMP <=> dTDP. ATP + dTMP <=> ADP + dTDP (R02094, EC 2.7.4.9). Catalysed by dTMP kinase: tmk (AABC73_20765).
(6) dTDP <=> dTTP. ATP + dTDP <=> ADP + dTTP (R02093, EC 2.7.4.6). Catalysed by nucleoside-diphosphate kinase: ndk.

Reaction sequence 20 (genes listed for only part of it)
(1) L-Glutamate <=> N-Acetyl-L-glutamate. Acetyl-CoA + L-Glutamate <=> CoA + N-Acetyl-L-glutamate (R00259, EC 2.3.1.1). Catalysed by amino-acid N-acetyltransferase: argA (AABC73_28440).
(2) N-Acetyl-L-glutamate <=> N-Acetyl-L-glutamate 5-phosphate. ATP + N-Acetyl-L-glutamate <=> ADP + N-Acetyl-L-glutamate 5-phosphate (R02649, EC 2.7.2.8). Catalysed by acetylglutamate kinase: argB (AABC73_00315).
(3) N-Acetyl-L-glutamate 5-phosphate <=> N-Acetyl-L-glutamate 5-semialdehyde. N-Acetyl-L-glutamate 5-semialdehyde + Orthophosphate + NADP+ <=> N-Acetyl-L-glutamate 5-phosphate + NADPH + H+ (R03443, EC 1.2.1.38). Catalysed by N-acetyl-gamma-glutamyl-phosphate reductase: argC (AABC73_03855).
(4) N-Acetyl-L-glutamate 5-semialdehyde <=> N-Acetylornithine. Reaction R02283.
(5) N-Acetylornithine <=> L-Ornithine. Reaction R00669 or R02282.

Reaction sequence 21 (genes listed for only part of it)
(1) L-Methionine <=> S-Adenosyl-L-methionine. Orthophosphate + Diphosphate + S-Adenosyl-L-methionine <=> ATP + L-Methionine + H2O (R00177, EC 2.5.1.6). Catalysed by S-adenosylmethionine synthetase: metK (AABC73_27045).
(2) S-Adenosyl-L-methionine <=> S-Adenosyl-L-homocysteine. Reaction R04858.
(3) S-Adenosyl-L-homocysteine <=> L-Homocysteine. S-Adenosyl-L-homocysteine + H2O <=> Adenosine + L-Homocysteine (R00192, EC 3.13.2.1). Catalysed by adenosylhomocysteinase: ahcY (AABC73_27105).
(4) L-Serine + L-Homocysteine <=> L-Cystathionine. L-Serine + L-Homocysteine <=> L-Cystathionine + H2O (R01290, EC 4.2.1.22). Catalysed by cystathionine beta-synthase: AABC73_17215.

Reaction sequence 22 (genes listed for only part of it)
(1) IMP <=> Xanthosine 5'-phosphate. Reaction R01130.
(2) Xanthosine 5'-phosphate <=> GMP. ATP + Xanthosine 5'-phosphate + Ammonia <=> AMP + Diphosphate + GMP (R01230, EC 6.3.5.2). Catalysed by GMP synthase (glutamine-hydrolysing): guaA (AABC73_06340). Alternatively: ATP + Xanthosine 5'-phosphate + L-Glutamine + H2O <=> AMP + Diphosphate + GMP + L-Glutamate (R01231, EC 6.3.5.2). Catalysed by GMP synthase (glutamine-hydrolysing): guaA.
(3) GMP <=> GDP. Reaction R00332.
(4) GDP <=> GTP. ATP + GDP <=> ADP + GTP (R00330, EC 2.7.4.6). Catalysed by nucleoside-diphosphate kinase: ndk.

Reaction sequence 23 (genes listed for only part of it)
(1) UMP <=> UDP. ATP + UMP <=> ADP + UDP (R00158, EC 2.7.4.22). Catalysed by uridylate kinase: pyrH (AABC73_07130).
(2) UDP <=> UTP. ATP + UDP <=> ADP + UTP (R00156, EC 2.7.4.6). Catalysed by nucleoside-diphosphate kinase: ndk.
(3) UTP <=> CTP. Reaction R00571 or R00573.
(4) CTP <=> CDP. ATP + CDP <=> ADP + CTP (R00570, EC 2.7.4.6). Catalysed by nucleoside-diphosphate kinase: ndk.

Reaction sequence 24 (genes listed for only part of it)
(1) L-Histidine <=> Urocanate. Reaction R01168.
(2) Urocanate <=> 4-Imidazolone-5-propanoate. 4-Imidazolone-5-propanoate <=> Urocanate + H2O (R02914, EC 4.2.1.49). Catalysed by urocanate hydratase: hutU (AABC73_27420).
(3) 4-Imidazolone-5-propanoate <=> N-Formimino-L-glutamate. 4-Imidazolone-5-propanoate + H2O <=> N-Formimino-L-glutamate (R02288, EC 3.5.2.7). Catalysed by imidazolonepropionase: hutI (AABC73_27450).
(4) N-Formimino-L-glutamate <=> N-Formyl-L-glutamate. Reaction R02286.
(5) N-Formyl-L-glutamate <=> L-Glutamate. N-Formyl-L-glutamate + H2O <=> Formate + L-Glutamate (R00525, EC 3.5.1.68). Catalysed by N-formylglutamate deformylase: hutG (AABC73_27455).

Reaction sequence 25 (genes listed for only part of it)
(1) L-Aspartate <=> Iminoaspartate. Reaction R00481 or R07410 or R07407.
(2) Iminoaspartate <=> Quinolinate. Quinolinate + 2 H2O + Orthophosphate <=> Iminoaspartate + Glycerone phosphate (R04292, EC 2.5.1.72). Catalysed by quinolinate synthase: nadA (AABC73_07520).
(3) Quinolinate <=> Nicotinate D-ribonucleotide. Reaction R03348.
(4) Nicotinate D-ribonucleotide <=> Deamino-NAD+. ATP + Nicotinate D-ribonucleotide <=> Diphosphate + Deamino-NAD+ (R03005, EC 2.7.7.18). Catalysed by nicotinate-nucleotide adenylyltransferase: nadD (AABC73_24945).
(5) Deamino-NAD+ <=> NAD+. ATP + Deamino-NAD+ + Ammonia <=> AMP + Diphosphate + NAD+ (R00189, EC 6.3.1.5). Catalysed by NAD+ synthase: nadE (AABC73_03255).

Reaction sequence 26 (genes listed for only part of it)
(1) Glycine + Lipoylprotein <=> [Protein]-S8-aminomethyldihydrolipoyllysine + CO2. Reaction R03425.
(2) [Protein]-S8-aminomethyldihydrolipoyllysine + Tetrahydrofolate <=> Dihydrolipoylprotein + 5,10-Methylenetetrahydrofolate + Ammonia (R04125, EC 2.1.2.10). Catalysed by glycine cleavage system T protein (aminomethyltransferase): gcvT (AABC73_05785), gcvT (AABC73_28285).
(3) Dihydrolipoylprotein <=> Lipoylprotein. Dihydrolipoylprotein + NAD+ <=> Lipoylprotein + NADH + H+ (R03815, EC 1.8.1.4). Catalysed by dihydrolipoyl dehydrogenase: lpdA.
(4) From the substrate of step 2: Glycine + Tetrahydrofolate <=> Ammonia + 5,10-Methylenetetrahydrofolate. Glycine + Tetrahydrofolate + NAD+ <=> 5,10-Methylenetetrahydrofolate + Ammonia + CO2 + NADH + H+ (R01221, EC 1.4.1.27). Catalysed by dihydrolipoyl dehydrogenase: lpdA; glycine cleavage system T protein (aminomethyltransferase): gcvT.

Reaction sequence 27 (genes listed for only part of it)
(1) L-Arginine <=> N2-Succinyl-L-arginine. Succinyl-CoA + L-Arginine <=> CoA + N2-Succinyl-L-arginine (R00832, EC 2.3.1.109). Catalysed by arginine N-succinyltransferase: aruF (AABC73_08180), astA (AABC73_08185).
(2) N2-Succinyl-L-arginine <=> N2-Succinyl-L-ornithine. N2-Succinyl-L-arginine + 2 H2O <=> N2-Succinyl-L-ornithine + CO2 + 2 Ammonia (R04189, EC 3.5.3.23). Catalysed by succinylarginine dihydrolase: astB (AABC73_08195).
(3) N2-Succinyl-L-ornithine <=> N-Succinyl-L-glutamate 5-semialdehyde. Reaction R04217.
(4) N-Succinyl-L-glutamate 5-semialdehyde <=> N-Succinyl-L-glutamate. N-Succinyl-L-glutamate 5-semialdehyde + NAD+ + H2O <=> N-Succinyl-L-glutamate + NADH + H+ (R05049, EC 1.2.1.71). Catalysed by succinylglutamic semialdehyde dehydrogenase: astD (AABC73_08190).
(5) N-Succinyl-L-glutamate <=> L-Glutamate. Reaction R00411.

Reaction sequence 28 (genes listed for only part of it)
(1) Ammonia <=> L-Glutamine. Reaction R00253.
(2) L-Glutamine <=> Carbamoyl phosphate. 2 ATP + L-Glutamine + HCO3- + H2O <=> 2 ADP + Orthophosphate + L-Glutamate + Carbamoyl phosphate (R00575, EC 6.3.5.5). Catalysed by carbamoyl-phosphate synthase large subunit: carB (AABC73_04495); carbamoyl-phosphate synthase small subunit: carA (AABC73_04490).
(3) Carbamoyl phosphate <=> L-Citrulline. Carbamoyl phosphate + L-Ornithine <=> Orthophosphate + L-Citrulline (R01398, EC 2.1.3.3). Catalysed by ornithine carbamoyltransferase: argF (AABC73_22740).
(4) L-Citrulline <=> N-(L-Arginino)succinate. Reaction R01954.
(5) N-(L-Arginino)succinate <=> L-Arginine. N-(L-Arginino)succinate <=> Fumarate + L-Arginine (R01086, EC 4.3.2.1). Catalysed by argininosuccinate lyase: argH (AABC73_00420).
(6) L-Arginine <=> CO2 + Ammonia. Reaction R13308.

Reaction sequence 29 (genes listed for only part of it)
(1) 3-Phospho-D-glycerate <=> 3-Phosphonooxypyruvate. Reaction R01513.
(2) 3-Phosphonooxypyruvate <=> O-Phospho-L-serine. O-Phospho-L-serine + 2-Oxoglutarate <=> 3-Phosphonooxypyruvate + L-Glutamate (R04173, EC 2.6.1.52). Catalysed by phosphoserine aminotransferase: serC.
(3) O-Phospho-L-serine <=> L-Serine. O-Phospho-L-serine + H2O <=> L-Serine + Orthophosphate (R00582, EC 3.1.3.3). Catalysed by phosphoserine phosphatase: serB (AABC73_03055); phosphoserine / homoserine phosphotransferase: thrH (AABC73_18565).

Reaction sequence 30 (genes listed for only part of it)
(1) D-Ribulose 5-phosphate <=> D-Arabinose 5-phosphate. Reaction R01530.
(2) D-Arabinose 5-phosphate <=> 3-Deoxy-D-manno-octulosonate 8-phosphate. Reaction R03254.
(3) 3-Deoxy-D-manno-octulosonate 8-phosphate <=> 3-Deoxy-D-manno-octulosonate. 3-Deoxy-D-manno-octulosonate 8-phosphate + H2O <=> 3-Deoxy-D-manno-octulosonate + Orthophosphate (R03350, EC 3.1.3.45). Catalysed by 3-deoxy-D-manno-octulosonate 8-phosphate phosphatase (KDO 8-P phosphatase): kdsC (AABC73_24000).
(4) 3-Deoxy-D-manno-octulosonate <=> CMP-3-deoxy-D-manno-octulosonate. CTP + 3-Deoxy-D-manno-octulosonate <=> Diphosphate + CMP-3-deoxy-D-manno-octulosonate (R03351, EC 2.7.7.38). Catalysed by 3-deoxy-manno-octulosonate cytidylyltransferase (CMP-KDO synthetase): kdsB (AABC73_20855).

Reaction sequence 31 (genes listed for only part of it)
(1) GMP <=> Guanosine. GMP + H2O <=> Guanosine + Orthophosphate (R01227, EC 3.1.3.5, 3.1.3.-). Catalysed by 5'/3'-nucleotidase: surE (AABC73_07260); GMP/IMP 5'-nucleotidase: yrfG (AABC73_01510).
(2) Guanosine <=> Guanine. Reaction R02147.
(3) Guanine <=> Xanthine. Guanine + H2O <=> Xanthine + Ammonia (R01676, EC 3.5.4.3). Catalysed by guanine deaminase: guaD (AABC73_08890).
(4) Xanthine <=> Urate. Reaction R02103 or R02107.

Further reactions
* (3R)-3-Hydroxybutanoyl-[acyl-carrier protein] <=> But-2-enoyl-[acyl-carrier protein]. (3R)-3-Hydroxybutanoyl-[acyl-carrier protein] <=> But-2-enoyl-[acyl-carrier protein] + H2O (R04428, EC 4.2.1.59). Catalysed by 3-hydroxyacyl-[acyl-carrier protein] dehydratase / trans-2-decenoyl-[acyl-carrier protein] isomerase: fabA (AABC73_18820).
* But-2-enoyl-[acyl-carrier protein] <=> Butyryl-[acp]. Butyryl-[acp] + NAD+ <=> But-2-enoyl-[acyl-carrier protein] + NADH + H+ (R04429, EC 1.3.1.9). Catalysed by enoyl-[acyl-carrier protein] reductase I: fabI (AABC73_20025).
* But-2-enoyl-[acyl-carrier protein] <=> Butyryl-[acp]. Butyryl-[acp] + NADP+ <=> But-2-enoyl-[acyl-carrier protein] + NADPH + H+ (R04430, EC 1.3.1.10). Catalysed by enoyl-[acyl-carrier protein] reductase I: fabI.
* (3R)-3-Hydroxyhexanoyl-[acyl-carrier protein] <=> trans-Hex-2-enoyl-[acp]. (3R)-3-Hydroxyhexanoyl-[acyl-carrier protein] <=> trans-Hex-2-enoyl-[acp] + H2O (R04954, EC 4.2.1.59). Catalysed by 3-hydroxyacyl-[acyl-carrier protein] dehydratase / trans-2-decenoyl-[acyl-carrier protein] isomerase: fabA.
* trans-Hex-2-enoyl-[acp] <=> Hexanoyl-[acp]. Hexanoyl-[acp] + NAD+ <=> trans-Hex-2-enoyl-[acp] + NADH + H+ (R04955, EC 1.3.1.9). Catalysed by enoyl-[acyl-carrier protein] reductase I: fabI.
* trans-Hex-2-enoyl-[acp] <=> Hexanoyl-[acp]. Hexanoyl-[acp] + NADP+ <=> trans-Hex-2-enoyl-[acp] + NADPH + H+ (R04956, EC 1.3.1.10). Catalysed by enoyl-[acyl-carrier protein] reductase I: fabI.
* (3R)-3-Hydroxyoctanoyl-[acyl-carrier protein] <=> trans-Oct-2-enoyl-[acp]. (3R)-3-Hydroxyoctanoyl-[acyl-carrier protein] <=> trans-Oct-2-enoyl-[acp] + H2O (R04537, EC 4.2.1.59). Catalysed by 3-hydroxyacyl-[acyl-carrier protein] dehydratase / trans-2-decenoyl-[acyl-carrier protein] isomerase: fabA.
* trans-Oct-2-enoyl-[acp] <=> Octanoyl-[acp]. Octanoyl-[acp] + NAD+ <=> trans-Oct-2-enoyl-[acp] + NADH + H+ (R04958, EC 1.3.1.9). Catalysed by enoyl-[acyl-carrier protein] reductase I: fabI.
* trans-Oct-2-enoyl-[acp] <=> Octanoyl-[acp]. Octanoyl-[acp] + NADP+ <=> trans-Oct-2-enoyl-[acp] + NADPH + H+ (R04959, EC 1.3.1.10). Catalysed by enoyl-[acyl-carrier protein] reductase I: fabI.
* (3R)-3-Hydroxydecanoyl-[acyl-carrier protein] <=> trans-Dec-2-enoyl-[acp]. (3R)-3-Hydroxydecanoyl-[acyl-carrier protein] <=> trans-Dec-2-enoyl-[acp] + H2O (R04535, EC 4.2.1.59). Catalysed by 3-hydroxyacyl-[acyl-carrier protein] dehydratase / trans-2-decenoyl-[acyl-carrier protein] isomerase: fabA.
* trans-Dec-2-enoyl-[acp] <=> Decanoyl-[acp]. Decanoyl-[acp] + NAD+ <=> trans-Dec-2-enoyl-[acp] + NADH + H+ (R04961, EC 1.3.1.9). Catalysed by enoyl-[acyl-carrier protein] reductase I: fabI.
* trans-Dec-2-enoyl-[acp] <=> Decanoyl-[acp]. Decanoyl-[acp] + NADP+ <=> trans-Dec-2-enoyl-[acp] + NADPH + H+ (R04962, EC 1.3.1.10). Catalysed by enoyl-[acyl-carrier protein] reductase I: fabI.
* (3R)-3-Hydroxydodecanoyl-[acyl-carrier protein] <=> trans-Dodec-2-enoyl-[acp]. (3R)-3-Hydroxydodecanoyl-[acyl-carrier protein] <=> trans-Dodec-2-enoyl-[acp] + H2O (R04965, EC 4.2.1.59). Catalysed by 3-hydroxyacyl-[acyl-carrier protein] dehydratase / trans-2-decenoyl-[acyl-carrier protein] isomerase: fabA.
* trans-Dodec-2-enoyl-[acp] <=> Dodecanoyl-[acyl-carrier protein]. Dodecanoyl-[acyl-carrier protein] + NAD+ <=> trans-Dodec-2-enoyl-[acp] + NADH + H+ (R04724, EC 1.3.1.9). Catalysed by enoyl-[acyl-carrier protein] reductase I: fabI.
* trans-Dodec-2-enoyl-[acp] <=> Dodecanoyl-[acyl-carrier protein]. Dodecanoyl-[acyl-carrier protein] + NADP+ <=> trans-Dodec-2-enoyl-[acp] + NADPH + H+ (R04725, EC 1.3.1.10). Catalysed by enoyl-[acyl-carrier protein] reductase I: fabI.
* (3R)-3-Hydroxytetradecanoyl-[acyl-carrier protein] <=> trans-Tetradec-2-enoyl-[acp]. (3R)-3-Hydroxytetradecanoyl-[acyl-carrier protein] <=> trans-Tetradec-2-enoyl-[acp] + H2O (R04568, EC 4.2.1.59). Catalysed by 3-hydroxyacyl-[acyl-carrier protein] dehydratase / trans-2-decenoyl-[acyl-carrier protein] isomerase: fabA.
* trans-Tetradec-2-enoyl-[acp] <=> Tetradecanoyl-[acp]. Tetradecanoyl-[acp] + NAD+ <=> trans-Tetradec-2-enoyl-[acp] + NADH + H+ (R04966, EC 1.3.1.9). Catalysed by enoyl-[acyl-carrier protein] reductase I: fabI.
* trans-Tetradec-2-enoyl-[acp] <=> Tetradecanoyl-[acp]. Tetradecanoyl-[acp] + NADP+ <=> trans-Tetradec-2-enoyl-[acp] + NADPH + H+ (R04967, EC 1.3.1.10). Catalysed by enoyl-[acyl-carrier protein] reductase I: fabI.
* (3R)-3-Hydroxypalmitoyl-[acyl-carrier protein] <=> trans-Hexadec-2-enoyl-[acp]. (3R)-3-Hydroxypalmitoyl-[acyl-carrier protein] <=> trans-Hexadec-2-enoyl-[acp] + H2O (R04544, EC 4.2.1.59). Catalysed by 3-hydroxyacyl-[acyl-carrier protein] dehydratase / trans-2-decenoyl-[acyl-carrier protein] isomerase: fabA.
* trans-Hexadec-2-enoyl-[acp] <=> Hexadecanoyl-[acp]. Hexadecanoyl-[acp] + NAD+ <=> trans-Hexadec-2-enoyl-[acp] + NADH + H+ (R04969, EC 1.3.1.9). Catalysed by enoyl-[acyl-carrier protein] reductase I: fabI.
* trans-Hexadec-2-enoyl-[acp] <=> Hexadecanoyl-[acp]. Hexadecanoyl-[acp] + NADP+ <=> trans-Hexadec-2-enoyl-[acp] + NADPH + H+ (R04970, EC 1.3.1.10). Catalysed by enoyl-[acyl-carrier protein] reductase I: fabI.
* Acetyl-CoA <=> Malonyl-CoA. ATP + Acetyl-CoA + HCO3- <=> ADP + Orthophosphate + Malonyl-CoA (R00742, EC 6.4.1.2). Catalysed by acetyl-CoA carboxylase, biotin carboxylase subunit: accC (AABC73_03575); acetyl-CoA carboxylase carboxyl transferase subunit beta: accD (AABC73_20445).
* 3-Hydroxypropionyl-CoA <=> Propenoyl-CoA. 3-Hydroxypropionyl-CoA <=> Propenoyl-CoA + H2O (R03045, EC 4.2.1.17). Catalysed by 3-hydroxyacyl-CoA dehydrogenase / enoyl-CoA hydratase / 3-hydroxybutyryl-CoA epimerase / enoyl-CoA isomerase: fadB.
* 3-Oxo-OPC8-CoA <=> OPC6-CoA. OPC6-CoA + Acetyl-CoA <=> CoA + 3-Oxo-OPC8-CoA (R07891, EC 2.3.1.16). Catalysed by acetyl-CoA acyltransferase: fadA.
* 3-Oxo-OPC6-CoA <=> OPC4-CoA. OPC4-CoA + Acetyl-CoA <=> CoA + 3-Oxo-OPC6-CoA (R07895, EC 2.3.1.16). Catalysed by acetyl-CoA acyltransferase: fadA.
* 3-Oxo-OPC4-CoA <=> (+)-7-Isojasmonic acid CoA. (+)-7-Isojasmonic acid CoA + Acetyl-CoA <=> CoA + 3-Oxo-OPC4-CoA (R07899, EC 2.3.1.16). Catalysed by acetyl-CoA acyltransferase: fadA.
* Phosphoenolpyruvate <=> Oxaloacetate. Orthophosphate + Oxaloacetate <=> H2O + Phosphoenolpyruvate + CO2 (R00345, EC 4.1.1.31). Catalysed by phosphoenolpyruvate carboxylase: ppc (AABC73_06660).
* 2-Oxoglutarate <=> L-Glutamate. L-Glutamate + NADP+ + H2O <=> 2-Oxoglutarate + Ammonia + NADPH + H+ (R00248, EC 1.4.1.13). Catalysed by glutamate synthase (NADPH) large chain: gltB (AABC73_27145).
* D-Glyceraldehyde 3-phosphate <=> Glycerone phosphate (R01015, EC 5.3.1.1). Catalysed by triosephosphate isomerase (TIM): tpiA (AABC73_04535).
* D-Ribose 5-phosphate <=> D-Ribulose 5-phosphate (R01056, EC 5.3.1.6). Catalysed by ribose 5-phosphate isomerase A: rpiA (AABC73_27510).
* 7,8-Dihydroneopterin <=> 6-(Hydroxymethyl)-7,8-dihydropterin. 7,8-Dihydroneopterin <=> Glycolaldehyde + 6-(Hydroxymethyl)-7,8-dihydropterin (R03504, EC 4.1.2.25). Catalysed by 7,8-dihydroneopterin aldolase/epimerase/oxygenase: folB (AABC73_26190).
* 6-(Hydroxymethyl)-7,8-dihydropterin <=> 6-Hydroxymethyl-7,8-dihydropterin diphosphate. ATP + 6-(Hydroxymethyl)-7,8-dihydropterin <=> AMP + 6-Hydroxymethyl-7,8-dihydropterin diphosphate (R03503, EC 2.7.6.3). Catalysed by 2-amino-4-hydroxy-6-hydroxymethyldihydropteridine diphosphokinase: folK (AABC73_04665), folK (AABC73_26185).
* 6-(Hydroxymethyl)-7,8-dihydropterin <=> Dihydropteroate. 6-(Hydroxymethyl)-7,8-dihydropterin + 4-Aminobenzoate <=> Dihydropteroate + H2O (R03066, EC 2.5.1.15). Catalysed by dihydropteroate synthase: folP (AABC73_04525).
* 6-Hydroxymethyl-7,8-dihydropterin diphosphate <=> Dihydropteroate. 6-Hydroxymethyl-7,8-dihydropterin diphosphate + 4-Aminobenzoate <=> Diphosphate + Dihydropteroate (R03067, EC 2.5.1.15). Catalysed by dihydropteroate synthase: folP.
* Dihydrofolate <=> Tetrahydrofolate. Tetrahydrofolate + NAD+ <=> Dihydrofolate + NADH + H+ (R00936, EC 1.5.1.3). Catalysed by dihydromonapterin reductase / dihydrofolate reductase: folM (AABC73_05340).
* Dihydrofolate <=> Tetrahydrofolate. Tetrahydrofolate + NADP+ <=> Dihydrofolate + NADPH + H+ (R00939, EC 1.5.1.3). Catalysed by dihydromonapterin reductase / dihydrofolate reductase: folM.
* S-Adenosyl-L-methionine <=> S-Adenosylmethioninamine. S-Adenosyl-L-methionine + H+ <=> S-Adenosylmethioninamine + CO2 (R00178, EC 4.1.1.50). Catalysed by S-adenosylmethionine decarboxylase: speD (AABC73_03815).
* S-Methyl-5-thio-D-ribose 1-phosphate <=> S-Methyl-5-thio-D-ribulose 1-phosphate (R04420, EC 5.3.1.23). Catalysed by methylthioribose-1-phosphate isomerase: mtnA (AABC73_21500).
* Cobalt-sirohydrochlorin <=> Cobalt-factor III. Cobalt-sirohydrochlorin + S-Adenosyl-L-methionine <=> Cobalt-factor III + S-Adenosyl-L-homocysteine (R05808, EC 2.1.1.151). Catalysed by precorrin-2/cobalt-factor-2 C20-methyltransferase: AABC73_03500.
* Cobalt-factor III <=> Cobalt-precorrin 4. S-Adenosyl-L-methionine + Cobalt-factor III + Reduced acceptor <=> S-Adenosyl-L-homocysteine + Cobalt-precorrin 4 + Acceptor (R11580, EC 2.1.1.272). Catalysed by cobalt-precorrin 5A hydrolase / cobalt-factor III methyltransferase / precorrin-3B C17-methyltransferase: cobJ (AABC73_03505).
* Cobalt-precorrin 4 <=> Cobalt-precorrin 5A. Cobalt-precorrin 4 + S-Adenosyl-L-methionine <=> Cobalt-precorrin 5A + S-Adenosyl-L-homocysteine (R05810, EC 2.1.1.271). Catalysed by precorrin-4/cobalt-precorrin-4 C11-methyltransferase: cobM (AABC73_15770).
* Cobalt-precorrin 5A <=> Cobalt-precorrin 5B. Cobalt-precorrin 5A + H2O <=> Cobalt-precorrin 5B + Acetaldehyde (R07772, EC 3.7.1.12). Catalysed by cobalt-precorrin 5A hydrolase / cobalt-factor III methyltransferase / precorrin-3B C17-methyltransferase: cobJ.
* Cobalt-dihydro-precorrin 6 <=> Cobalt-precorrin 7. Cobalt-dihydro-precorrin 6 + S-Adenosyl-L-methionine <=> Cobalt-precorrin 7 + S-Adenosyl-L-homocysteine + CO2 (R07774, EC 2.1.1.196). Catalysed by precorrin-6B C5,15-methyltransferase / cobalt-precorrin-6B C5,C15-methyltransferase: cbiE (AABC73_03485).
* Cobalt-precorrin 7 <=> Cobalt-precorrin 8. Cobalt-precorrin 7 + S-Adenosyl-L-methionine <=> Cobalt-precorrin 8 + S-Adenosyl-L-homocysteine (R07775, EC 2.1.1.289). Catalysed by precorrin-6B C5,15-methyltransferase / cobalt-precorrin-6B C5,C15-methyltransferase: cbiE.
* trans-Anhydromevalonate 5-phosphate <=> Isopentenyl phosphate. trans-Anhydromevalonate 5-phosphate <=> Isopentenyl phosphate + CO2 (R12895, EC 4.1.1.126). Catalysed by flavin prenyltransferase: ubiX (AABC73_25000).
* Pyruvate <=> (S)-2-Acetolactate. (S)-2-Acetolactate + CO2 <=> 2 Pyruvate (R00226, EC 2.2.1.6). Catalysed by acetolactate synthase I/III small subunit: ilvN (AABC73_04765).
* 2-Oxobutanoate <=> (S)-2-Aceto-2-hydroxybutanoate. Pyruvate + 2-Oxobutanoate <=> (S)-2-Aceto-2-hydroxybutanoate + CO2 (R08648, EC 2.2.1.6). Catalysed by acetolactate synthase I/III small subunit: ilvN.
* Phosphoenolpyruvate <=> Pyruvate. ATP + Pyruvate <=> ADP + Phosphoenolpyruvate (R00200, EC 2.7.1.40). Catalysed by pyruvate kinase: pyk (AABC73_23450).
* Precorrin 2 <=> Precorrin 3A. S-Adenosyl-L-methionine + Precorrin 2 <=> S-Adenosyl-L-homocysteine + Precorrin 3A + H+ (R03948, EC 2.1.1.130). Catalysed by precorrin-2/cobalt-factor-2 C20-methyltransferase: AABC73_03500.
* Precorrin 3B <=> Precorrin 4. S-Adenosyl-L-methionine + Precorrin 3B <=> S-Adenosyl-L-homocysteine + Precorrin 4 (R05180, EC 2.1.1.131). Catalysed by cobalt-precorrin 5A hydrolase / cobalt-factor III methyltransferase / precorrin-3B C17-methyltransferase: cobJ.
* Precorrin 4 <=> Precorrin 5. S-Adenosyl-L-methionine + Precorrin 4 <=> S-Adenosyl-L-homocysteine + Precorrin 5 (R05181, EC 2.1.1.133). Catalysed by precorrin-4/cobalt-precorrin-4 C11-methyltransferase: cobM.
* Precorrin 6Y <=> Precorrin 8X. 2 S-Adenosyl-L-methionine + Precorrin 6Y <=> 2 S-Adenosyl-L-homocysteine + Precorrin 8X + CO2 (R05149, EC 2.1.1.132). Catalysed by precorrin-6B C5,15-methyltransferase / cobalt-precorrin-6B C5,C15-methyltransferase: cbiE.
* 3-(Imidazol-4-yl)-2-oxopropyl phosphate <=> L-Histidinol phosphate. L-Histidinol phosphate + 2-Oxoglutarate <=> 3-(Imidazol-4-yl)-2-oxopropyl phosphate + L-Glutamate (R03243, EC 2.6.1.9). Catalysed by histidinol-phosphate aminotransferase: hisC (AABC73_21480), hisC (AABC73_23945).
* L-Histidinol <=> L-Histidinal. L-Histidinol + NAD+ <=> L-Histidinal + NADH + H+ (R03012, EC 1.1.1.23). Catalysed by histidinol dehydrogenase: hisD (AABC73_23950).
* L-Histidinal <=> L-Histidine. L-Histidinal + H2O + NAD+ <=> L-Histidine + NADH + H+ (R01163, EC 1.1.1.23). Catalysed by histidinol dehydrogenase: hisD.
* Glycolate + Oxygen <=> Glyoxylate + Hydrogen peroxide (R00475, EC 1.1.3.15). Catalysed by glycolate dehydrogenase FAD-linked subunit: glcD (AABC73_19535).
* Malonyl-[acyl-carrier protein] <=> Malonyl-[acp] methyl ester. S-Adenosyl-L-methionine + Malonyl-[acyl-carrier protein] <=> S-Adenosyl-L-homocysteine + Malonyl-[acp] methyl ester (R09543, EC 2.1.1.197). Catalysed by malonyl-CoA O-methyltransferase: bioC (AABC73_26710).

Name of this pathway: Metabolic pathways - Pseudomonas viridinivis
KEGG pathway pvii01100
